One subsystem of C_symbiosum (DriesClose/Validation-PaRMMoSaHN), a genome-scale metabolic model of an organism or community that the file does not name: 3 reactions and 5 genes.

- H+ + Oxaloacetate -> CO2 + Pyruvate in the cytosol. oxaloacetate carboxy-lyase (pyruvate-forming) (EC 4.1.1.112, 4.1.1.3, 7.2.4.2), encoded by (NOEMGP_03750 and (NOEMGP_03755 or NOEMGP_09870 or NOEMGP_18310)) or NOEMGP_00400.
- (2R)-2-hydroxy-4-oxopentanedioate <-> Pyruvate + Glyoxalate in the cytosol. D-4-Hydroxy-2-oxoglutarate glyoxylate-lyase (EC 4.1.1.112, 4.1.1.3, 7.2.4.2), encoded by NOEMGP_03750 and (NOEMGP_03755 or NOEMGP_09870 or NOEMGP_18310).
- H+ + Methyloxaloacetate -> CO2 + 2-Oxobutyrate in the cytosol. methyloxaloacetate carboxy-lyase (2-oxobutanoate-forming) (EC 4.1.1.112, 4.1.1.3, 7.2.4.2), encoded by NOEMGP_03750 and (NOEMGP_03755 or NOEMGP_09870 or NOEMGP_18310).

Subsystem: methylgallate degradation